One subsystem of coefficient_update (AzizBenA/iABA974_SoF1_GEM), a genome-scale metabolic model of an organism or community that the file does not name: 9 reactions and 6 genes.
The model file names no subsystems; reactions are grouped by the subsystem or pathway that their identifiers have in BiGG, VMH, KEGG or MetaCyc, so a group may be only a fragment of its pathway.

- H+ + 2 Nicotinamide adenine dinucleotide phosphate - reduced + 2 4 6 Trinitrotoluene => 4 Hydroxylamino 2 6 dinitrotoluene + H2O + 2 Nicotinamide adenine dinucleotide phosphate in the cytosol. TNT nitroreductase 4 Hydroxylamino 2 6 dinitrotoluene, encoded by AAFOLC_06640 or AAFOLC_11020 or AAFOLC_19150.
- 4 Hydroxylamino 2 6 dinitrotoluene + 2 4 6 trinitrotoluene Meisenheimer dihydride complex => N N bis 3 5 dinitrotolyl amine + H2O + Nitrite in the cytosol. 2 4 6 dinitrotoluene meisenheimer dihydrideTNT derived hydroxylamines condensation, spontaneous (no gene).
- N N bis 3 5 dinitrotolyl amine [cytosol] + H+ [periplasm] => N N bis 3 5 dinitrotolyl amine [extracellular space] + H+ [cytosol]. N N bis 3 5 dinitrotolyl  amine extrusion pump, encoded by AAFOLC_06175 and AAFOLC_06180 and AAFOLC_18195.
- H+ + 2 Nicotinamide adenine dinucleotide phosphate - reduced + 2 4 6 Trinitrotoluene => 2 Hydroxylamino 4 6 dinitrotoluene + H2O + 2 Nicotinamide adenine dinucleotide phosphate in the cytosol. TNT nitroreductase 2 Hydroxylamino 4 6 dinitrotoluene, encoded by AAFOLC_06640 or AAFOLC_19150.
- 2 Hydroxylamino 4 6 dinitrotoluene + 2 4 6 trinitrotoluene Meisenheimer dihydride complex => N 2 methyl 3 5 dinitrophenyl 4 methyl 3 5 dinitroaniline + H2O + Nitrite in the cytosol. 2 4 6 dinitrotoluene meisenheimer dihydrideTNT derived hydroxylamines condensation, spontaneous (no gene).
- N 2 methyl 3 5 dinitrophenyl 4 methyl 3 5 dinitroaniline [cytosol] + H+ [periplasm] => N 2 methyl 3 5 dinitrophenyl 4 methyl 3 5 dinitroaniline [extracellular space] + H+ [cytosol]. N  2 methyl 3 5 dinitrophenyl  4 methyl 3 5 dinitroaniline extrusion pump, encoded by AAFOLC_06175 and AAFOLC_06180 and AAFOLC_18195.
- H+ + Nicotinamide adenine dinucleotide phosphate - reduced + 2 2 4 6 Trinitrotoluene => Nicotinamide adenine dinucleotide phosphate + 2 2 4 6 Trinitrotoluene Meisenheimer monohydride complex in the cytosol. TNT nitroreductase Meisenheimer monohydride complex forming, encoded by AAFOLC_06640.
- H+ + Nicotinamide adenine dinucleotide phosphate - reduced + 2 2 4 6 Trinitrotoluene Meisenheimer monohydride complex => Nicotinamide adenine dinucleotide phosphate + 2 2 4 6 trinitrotoluene Meisenheimer dihydride complex in the cytosol. TNT nitroreductase Meisenheimer dihydride complex forming, encoded by AAFOLC_06640.
- H+ [periplasm] + 2 4 6 Trinitrotoluene [cytosol] => H+ [cytosol] + 2 4 6 Trinitrotoluene [extracellular space]. 2 4 6 trinitrotoluene extrusion pump, encoded by AAFOLC_06175 and AAFOLC_06180 and AAFOLC_18195.

Subsystem: Xenobiotic tolerance